Rhodoluna_SEED_model (celawson87/reverseEcology): beta-Alanine metabolism
Organism: an organism or community that the file does not name
3 reactions and 3 genes.
The model file names no subsystems; reactions are grouped by the subsystem or pathway that their identifiers have in BiGG, VMH, KEGG or MetaCyc, so a group may be only a fragment of its pathway.

reaction | equation | compartment | EC | gene rule | PMID
L-Alanine:3-oxopropanoate aminotransferase | 3-Oxopropanoate + L-Alanine <=> beta-Alanine + Pyruvate | cytosol_0 | 2.6.1.18 | Rhodoluna_CDS_420 | -
Pantoate beta alanine ligase AMP forming | beta-Alanine + ATP + Pantoate => AMP + PAN + PPi | cytosol_0 | 6.3.2.1 | Rhodoluna_CDS_161 | -
3-Oxopropanoate:NAD+ oxidoreductase (decarboxylating, | NAD + CoA + 3-Oxopropanoate <=> CO2 + NADH + Acetyl-CoA | cytosol_0 | 1.2.1.18 | Rhodoluna_CDS_941 | -